One subsystem of GCA_003269275.1 (dienerlab/2026_strain_course), a genome-scale metabolic model of an organism or community that the file does not name: 22 reactions and 2 genes.

- CoA + 3-Oxoadipyl-CoA -> Acetyl-CoA + Succinyl-CoA in the cytosol. Succinyl-CoA:acetyl-CoA C-acyltransferase (EC 2.3.1.16, 2.3.1.9), encoded by QLTS01000001_1_399.
- 2 Acetyl-CoA <-> CoA + Acetoacetyl-CoA in the cytosol. Acetyl-CoA:acetyl-CoA C-acetyltransferase (EC 2.3.1.16, 2.3.1.9), encoded by QLTS01000001_1_399.
- Acetyl-CoA + Propionyl-CoA <-> CoA + 2-Methylacetoacetyl-CoA in the cytosol. acetyl-CoA:propanoyl-CoA 2-C-acetyltransferase (EC 2.3.1.16, 2.3.1.9), encoded by QLTS01000001_1_399.
- Acetyl-CoA + Butyryl-CoA <-> CoA + 3-Oxohexanoyl-CoA in the cytosol. butanoyl-CoA:acetyl-CoA C-butanoyltransferase (EC 2.3.1.16, 2.3.1.9), encoded by QLTS01000001_1_399.
- Acetyl-CoA + Octanoyl-CoA <-> CoA + 3-Oxodecanoyl-CoA in the cytosol. Octanoyl-CoA:acetyl-CoA C-acyltransferase (EC 2.3.1.16, 2.3.1.9), encoded by QLTS01000001_1_399.
- Acetyl-CoA + Myristoyl-CoA <-> CoA + 3-Oxopalmitoyl-CoA in the cytosol. myristoyl-CoA:acetylCoA C-myristoyltransferase (EC 2.3.1.16, 2.3.1.9), encoded by QLTS01000001_1_399.
- Acetyl-CoA + Decanoyl-CoA <-> CoA + 3-Oxododecanoyl-CoA in the cytosol. Decanoyl-CoA:acetyl-CoA C-acyltransferase (EC 2.3.1.16, 2.3.1.9), encoded by QLTS01000001_1_399.
- Acetyl-CoA + Hexanoyl-CoA <-> CoA + 3-Oxooctanoyl-CoA in the cytosol. Hexanoyl-CoA:acetyl-CoA C-acyltransferase (EC 2.3.1.16, 2.3.1.9), encoded by QLTS01000001_1_399.
- CoA + Benzoyl acetyl-CoA <-> H+ + Acetyl-CoA + Benzoyl-CoA in the cytosol. rxn03796 (EC 2.3.1.16, 2.3.1.9), encoded by QLTS01000001_1_399.
- Acetyl-CoA + Acyl-CoA <-> CoA + 3-Oxoacyl-CoA in the cytosol. Acyl-CoA:acetyl-CoA C-acyltransferase (EC 2.3.1.16, 2.3.1.9), encoded by QLTS01000001_1_399.
- Acetyl-CoA + Lauroyl-CoA <-> CoA + 3-Oxotetradecanoyl-CoA in the cytosol. Lauroyl-CoA:acetyl-CoA C-acyltransferase (EC 2.3.1.16, 2.3.1.9), encoded by QLTS01000001_1_399.
- Acetyl-CoA + OPC6-CoA <-> CoA + 3-Oxo-OPC8-CoA in the cytosol. rxn07681 (EC 2.3.1.16, 2.3.1.9), encoded by QLTS01000001_1_399.
- Acetyl-CoA + OPC4-CoA <-> CoA + 3-Oxo-OPC6-CoA in the cytosol. rxn07685 (EC 2.3.1.16, 2.3.1.9), encoded by QLTS01000001_1_399.
- Acetyl-CoA + (+)-7-Isojasmonic acid CoA <-> CoA + 3-Oxo-OPC4-CoA in the cytosol. rxn07689 (EC 2.3.1.16, 2.3.1.9), encoded by QLTS01000001_1_399.
- Acetyl-CoA + (4Z,7Z,10Z,13Z,16Z,19Z)-Docosahexaenoyl-CoA <-> CoA + (6Z,9Z,12Z,15Z,18Z,21Z)-3-Oxotetracosahexa-6,9,12,15,18,21-enoyl-CoA in the cytosol. rxn07727 (EC 2.3.1.16, 2.3.1.9), encoded by QLTS01000001_1_399.
- Acetyl-CoA + (4Z,7Z,10Z,13Z,16Z)-Docosapentaenoyl-CoA <-> CoA + (6Z,9Z,12Z,15Z,18Z)-3-Oxotetracosapenta-6,9,12,15,18-enoyl-CoA in the cytosol. rxn07743 (EC 2.3.1.16, 2.3.1.9), encoded by QLTS01000001_1_399.
- CoA + 7-Methyl-3-oxo-6-octenoyl-CoA <-> Acetyl-CoA + 5-Methylhex-4-enoyl-CoA in the cytosol. 7-methyl-3-oxo-6-octenoyl-CoA:acetyl-CoA C-acyltransferase (EC 2.3.1.16, 2.3.1.9), encoded by QLTS01000001_1_399.
- CoA + 5-Methyl-3-oxo-4-hexenoyl-CoA <-> H+ + Acetyl-CoA + Dimethylacryloyl-CoA in the cytosol. 3-methylcrotonyl-CoA:acetyl-CoA C-acyltransferase (EC 2.3.1.16, 2.3.1.9), encoded by QLTS01000001_1_399.
- Isopentenyldiphosphate <-> DMAPP in the cytosol. Isopentenyl-diphosphate delta3-delta2-isomerase (EC 5.3.3.2), encoded by QLTS01000001_1_109.
- CoA + 3alpha,7alpha-Dihydroxy-5beta-24-oxocholestanoyl-CoA -> Propionyl-CoA + Chenodeoxyglycocholoyl-CoA in the cytosol. acetyl-CoA C-acyltransferase, putative / 3-ketoacyl-CoA thiolase, putative (EC 2.3.1.16, 2.3.1.9), encoded by QLTS01000001_1_399.
- CoA + 3-Oxostearoyl-CoA -> H+ + Acetyl-CoA + Palmitoyl-CoA in the cytosol. 3-ketoacyl-CoA thiolase (EC 2.3.1.16, 2.3.1.9), encoded by QLTS01000001_1_399.
- Isopentenyl phosphate <-> DMAP in the cytosol. Isopentenyl phosphate isomerase (EC 5.3.3.2), encoded by QLTS01000001_1_109.

Genes: QLTS01000001_1_399, QLTS01000001_1_109

Subsystem: mevalonate pathway I